A KEGG organism pathway
Organism: Helicobacter pylori Shi417 (Prokaryotes > Bacteria > Campylobacterota > Helicobacter)
Derived from the reference map by orthology, which does not show that the pathway is active here.

Reactions:
  UDP-N-acetyl-alpha-D-glucosamine => UDP-N-acetyl-3-(1-carboxyvinyl)-D-glucosamine. Phosphoenolpyruvate + UDP-N-acetyl-alpha-D-glucosamine <=> UDP-N-acetyl-3-(1-carboxyvinyl)-D-glucosamine + Orthophosphate (R00660, EC 2.5.1.7). Catalysed by UDP-N-acetylglucosamine 1-carboxyvinyltransferase: HPSH417_03135.
  UDP-N-acetyl-3-(1-carboxyvinyl)-D-glucosamine => UDP-N-acetylmuramate. UDP-N-acetylmuramate + NAD+ <=> UDP-N-acetyl-3-(1-carboxyvinyl)-D-glucosamine + NADH + H+ (R03191, EC 1.3.1.98). Catalysed by UDP-N-acetylmuramate dehydrogenase: murB (HPSH417_06885).
  UDP-N-acetylmuramate => UDP-N-acetylmuramoyl-L-alanine. ATP + UDP-N-acetylmuramate + L-Alanine <=> ADP + Orthophosphate + UDP-N-acetylmuramoyl-L-alanine (R03193, EC 6.3.2.8). Catalysed by UDP-N-acetylmuramate--alanine ligase: murC (HPSH417_03010).
  UDP-N-acetylmuramoyl-L-alanine => UDP-N-acetylmuramoyl-L-alanyl-D-glutamate. ATP + UDP-N-acetylmuramoyl-L-alanine + D-Glutamate <=> ADP + Orthophosphate + UDP-N-acetylmuramoyl-L-alanyl-D-glutamate (R02783, EC 6.3.2.9). Catalysed by UDP-N-acetylmuramoylalanine--D-glutamate ligase: murD (HPSH417_02355).
  UDP-N-acetylmuramoyl-L-alanyl-gamma-D-glutamyl-L-lysine + D-Alanyl-D-alanine => UDPMurNAc(oyl-L-Ala-D-gamma-Glu-L-Lys-D-Ala-D-Ala). ATP + UDP-N-acetylmuramoyl-L-alanyl-gamma-D-glutamyl-L-lysine + D-Alanyl-D-alanine <=> ADP + Orthophosphate + UDPMurNAc(oyl-L-Ala-D-gamma-Glu-L-Lys-D-Ala-D-Ala) (R04573, EC 6.3.2.10). Catalysed by UDP-N-acetylmuramoyl-tripeptide--D-alanyl-D-alanine ligase: HPSH417_03565.
  UDPMurNAc(oyl-L-Ala-D-gamma-Glu-L-Lys-D-Ala-D-Ala) + di-trans,poly-cis-Undecaprenyl phosphate => MurAc(oyl-L-Ala-D-gamma-Glu-L-Lys-D-Ala-D-Ala)-diphospho-undecaprenol. UDPMurNAc(oyl-L-Ala-D-gamma-Glu-L-Lys-D-Ala-D-Ala) + di-trans,poly-cis-Undecaprenyl phosphate <=> UMP + MurAc(oyl-L-Ala-D-gamma-Glu-L-Lys-D-Ala-D-Ala)-diphospho-undecaprenol (R05629, EC 2.7.8.13). Catalysed by phospho-N-acetylmuramoyl-pentapeptide-transferase: mraY (HPSH417_02350).
  MurAc(oyl-L-Ala-D-gamma-Glu-L-Lys-D-Ala-D-Ala)-diphospho-undecaprenol => Undecaprenyl-diphospho-N-acetylmuramoyl-(N-acetylglucosamine)-L-alanyl-gamma-D-glutamyl-L-lysyl-D-alanyl-D-alanine. MurAc(oyl-L-Ala-D-gamma-Glu-L-Lys-D-Ala-D-Ala)-diphospho-undecaprenol + UDP-N-acetyl-alpha-D-glucosamine <=> Undecaprenyl-diphospho-N-acetylmuramoyl-(N-acetylglucosamine)-L-alanyl-gamma-D-glutamyl-L-lysyl-D-alanyl-D-alanine + UDP (R05662, EC 2.4.1.227). Catalysed by UDP-N-acetylglucosamine--N-acetylmuramyl-(pentapeptide) pyrophosphoryl-undecaprenol N-acetylglucosamine transferase: murG (HPSH417_05475).
  UDP-N-acetylmuramoyl-L-alanyl-D-glutamate => UDP-N-acetylmuramoyl-L-alanyl-gamma-D-glutamyl-meso-2,6-diaminopimelate. ATP + UDP-N-acetylmuramoyl-L-alanyl-D-glutamate + meso-2,6-Diaminoheptanedioate <=> ADP + Orthophosphate + UDP-N-acetylmuramoyl-L-alanyl-gamma-D-glutamyl-meso-2,6-diaminopimelate (R02788, EC 6.3.2.13). Catalysed by UDP-N-acetylmuramoyl-L-alanyl-D-glutamate--2,6-diaminopimelate ligase: murE (HPSH417_07290).
  UDP-N-acetylmuramoyl-L-alanyl-gamma-D-glutamyl-meso-2,6-diaminopimelate + D-Alanyl-D-alanine => UDP-N-acetylmuramoyl-L-alanyl-D-glutamyl-6-carboxy-L-lysyl-D-alanyl-D-alanine. ATP + UDP-N-acetylmuramoyl-L-alanyl-gamma-D-glutamyl-meso-2,6-diaminopimelate + D-Alanyl-D-alanine <=> ADP + Orthophosphate + UDP-N-acetylmuramoyl-L-alanyl-D-glutamyl-6-carboxy-L-lysyl-D-alanyl-D-alanine (R04617, EC 6.3.2.10). Catalysed by UDP-N-acetylmuramoyl-tripeptide--D-alanyl-D-alanine ligase: HPSH417_03565.
  UDP-N-acetylmuramoyl-L-alanyl-D-glutamyl-6-carboxy-L-lysyl-D-alanyl-D-alanine + di-trans,poly-cis-Undecaprenyl phosphate => Undecaprenyl-diphospho-N-acetylmuramoyl-L-alanyl-D-glutamyl-meso-2,6-diaminopimeloyl-D-alanyl-D-alanine. UDP-N-acetylmuramoyl-L-alanyl-D-glutamyl-6-carboxy-L-lysyl-D-alanyl-D-alanine + di-trans,poly-cis-Undecaprenyl phosphate <=> UMP + Undecaprenyl-diphospho-N-acetylmuramoyl-L-alanyl-D-glutamyl-meso-2,6-diaminopimeloyl-D-alanyl-D-alanine (R05630, EC 2.7.8.13). Catalysed by phospho-N-acetylmuramoyl-pentapeptide-transferase: mraY.
  Undecaprenyl-diphospho-N-acetylmuramoyl-L-alanyl-D-glutamyl-meso-2,6-diaminopimeloyl-D-alanyl-D-alanine => Undecaprenyl-diphospho-N-acetylmuramoyl-(N-acetylglucosamine)-L-alanyl-D-glutamyl-meso-2,6-diaminopimeloyl-D-alanyl-D-alanine. Undecaprenyl-diphospho-N-acetylmuramoyl-L-alanyl-D-glutamyl-meso-2,6-diaminopimeloyl-D-alanyl-D-alanine + UDP-N-acetyl-alpha-D-glucosamine <=> Undecaprenyl-diphospho-N-acetylmuramoyl-(N-acetylglucosamine)-L-alanyl-D-glutamyl-meso-2,6-diaminopimeloyl-D-alanyl-D-alanine + UDP (R05032, EC 2.4.1.227). Catalysed by UDP-N-acetylglucosamine--N-acetylmuramyl-(pentapeptide) pyrophosphoryl-undecaprenol N-acetylglucosamine transferase: murG.
  UDP-N-acetyl-3-(1-carboxyvinyl)-D-glucosamine => UDP-N-acetylmuramate. UDP-N-acetylmuramate + NADP+ <=> UDP-N-acetyl-3-(1-carboxyvinyl)-D-glucosamine + NADPH + H+ (R03192, EC 1.3.1.98). Catalysed by UDP-N-acetylmuramate dehydrogenase: murB.
  D-Alanine <=> D-Alanyl-D-alanine. ATP + 2 D-Alanine <=> ADP + Orthophosphate + D-Alanyl-D-alanine (R01150, EC 6.3.2.4). Catalysed by D-alanine-D-alanine ligase: ddl (HPSH417_03555).
  trans,trans-Farnesyl diphosphate => di-trans,poly-cis-Undecaprenyl diphosphate. trans,trans-Farnesyl diphosphate + 8 Isopentenyl diphosphate <=> di-trans,poly-cis-Undecaprenyl diphosphate + 8 Diphosphate (R06447, EC 2.5.1.31). Catalysed by undecaprenyl diphosphate synthase: HPSH417_05985.
  di-trans,poly-cis-Undecaprenyl diphosphate => di-trans,poly-cis-Undecaprenyl phosphate. di-trans,poly-cis-Undecaprenyl diphosphate + H2O <=> di-trans,poly-cis-Undecaprenyl phosphate + Orthophosphate (R05627, EC 3.6.1.27). Catalysed by undecaprenyl-diphosphatase: HPSH417_04155.

Other genes on the map:
  HPSH417_02880: penicillin-binding protein 1A [K05366; EC 2.4.99.28, 3.4.16.4]
  HPSH417_07940: penicillin-binding protein 2 [K05515; EC 3.4.16.4]
  HPSH417_07895: cell division protein [K03587; EC 3.4.16.4]

The pathway described above: Peptidoglycan biosynthesis - Helicobacter pylori Shi417
KEGG pathway hhr00550
Class: Metabolism > Glycan biosynthesis and metabolism

Peptidoglycan is a macromolecule made of long aminosugar strands cross-linked by short peptides. It forms the cell wall in bacteria surrounding the cytoplasmic membrane. The glycan strands are typically comprised of repeating N-acetylglucosamine (GlcNAc) and N-acetylmuramic acid (MurNAc) disaccharides. Each MurNAc is linked to a peptide of three to five amino acid residues. Disaccharide subunits are first assembled on the cytoplasmic side of the bacterial membrane on a polyisoprenoid anchor (lipid I and II). Polymerization of disaccharide subunits by transglycosylases and cross-linking of glycan strands by transpeptidases occur on the other side of the membrane. Bacterial cell wall biosynthesis inhibitors form a major class of antibiotics.
